AGORA2 Streptococcus macedonicus 679: Unassigned
Organism: Streptococcus macedonicus 679
3 reactions and 2 genes.

- ATP + D-glycerate => 3-Phospho-D-glycerate + ADP + H+ in the cytosol. ATP:(R)-Glycerate 3-Phosphotransferase Ec:2.7.1.31, encoded by SMA679_RS07430. MetaNetX MNXR2756.
- Isocitrate + NADP+ <=> oxalatosuccinate(3-) + H+ + NADPH in the cytosol. Isocitrate:NADP+ Oxidoreductase (Decarboxylating) Ec:1.1.1.42, encoded by SMA679_RS03375. KEGG R01899; MetaNetX MNXR105340.
- oxalatosuccinate(3-) + H+ => 2-Oxoglutarate + CO2 in the cytosol. Oxalosuccinate:NADP+ Oxidoreductase (Decarboxylating) Ec:1.1.1.42, encoded by SMA679_RS03375. KEGG R00268; MetaNetX MNXR105305.